One subsystem of AGORA2 Moraxella catarrhalis 12P80B1, a genome-scale metabolic model of Moraxella catarrhalis 12P80B1, version 2.01: 43 reactions and 20 genes.
Reactions are grouped by the subsystem they have in other AGORA2 strains.

- AMP + ATP ⇌ 2 ADP in the cytoplasm. Adenylate Kinase (EC 2.7.4.3), encoded by 857577.3.605_17.peg.
- AMP + triphosphate(5-) ⇌ ADP + Diphosphate in the cytoplasm. adenylate kinase (Inorganic triphosphate) (EC 2.7.4.3), encoded by E9O_03033.
- AMP + GTP ⇌ ADP + GDP in the cytoplasm. Adentylate Kinase (GTP) (EC 2.7.4.10, 2.7.4.4), encoded by 857577.3.605_17.peg.
- L-aspartate + GTP + IMP → N6-(1,2-Dicarboxyethyl)-AMP + GDP + 2 H+ + phosphate in the cytoplasm. Adenylosuccinate Synthase (EC 6.3.4.4), encoded by 857577.3.1521.peg.
- P(1),P(4)-bis(5-adenosyl) tetraphosphate(4-) + H2O → 2 ADP + 2 H+ in the cytoplasm. Ap4A hydrolase (EC 3.6.1.41), encoded by E9O_04916.
- H2O + adenosine 3,5-bismonophosphate(4-) → AMP + phosphate in the cytoplasm. 3, 5-Bisphosphate Nucleotidase (EC 3.1.3.7, 3.1.3.97), no gene assigned.
- ATP + CMP ⇌ ADP + CDP in the cytoplasm. Cytidylate Kinase (CMP) (EC 2.7.4.14, 2.7.4.25), encoded by E9O_07048.
- AMP + CTP ⇌ ADP + CDP in the cytoplasm. adenylate kinase (CTP), encoded by 857577.3.605_17.peg.
- ATP + CDP ⇌ ADP + CTP in the cytoplasm. Nucleoside-Diphosphate Kinase (ATP:CDP) (EC 2.7.4.6), encoded by E9O_07333.
- CTP + H2O + H+ → Ammonium + UTP in the cytoplasm. dCTP deaminase (EC 3.5.4.13), encoded by E9O_02933.
- ATP + Ammonium + UTP → ADP + CTP + 2 H+ + phosphate in the cytoplasm. CTP Synthase (NH3) (EC 6.3.4.2), encoded by E9O_03944.
- ATP + UDP ⇌ ADP + UTP in the cytoplasm. Nucleoside-Diphosphate Kinase (ATP:UDP) (EC 2.7.4.6), encoded by 857577.3.1492_16.peg.
- AMP + UTP ⇌ ADP + UDP in the cytoplasm. Uridine triphosphate:AMP phosphotransferase (EC 2.7.4.10), encoded by 857577.3.605_17.peg.
- CDP + Reduced thioredoxin → dCDP + H2O + Oxidized thioredoxin in the cytoplasm. Ribonucleoside-Diphosphate Reductase (CDP) (EC 1.17.4.1), encoded by E9O_06858.
- AMP + dCTP ⇌ ADP + dCDP in the cytoplasm. adenylate kinase (dCTP), encoded by 857577.3.605_17.peg.
- ATP + dCMP ⇌ ADP + dCDP in the cytoplasm. Cytidylate Kinase (dCMP) (EC 2.7.4.13, 2.7.4.14, 2.7.4.25), encoded by E9O_07048.
- ATP + dCDP ⇌ ADP + dCTP in the cytoplasm. Nucleoside-Diphosphate Kinase (ATP:dCDP) (EC 2.7.4.6), encoded by E9O_07333.
- dCTP + H2O + H+ → dUTP + Ammonium in the cytoplasm. dCTP deaminase (EC 3.5.4.13), encoded by E9O_02933.
- AMP + dUTP ⇌ ADP + dUDP in the cytoplasm. adenylate kinase (dUTP), encoded by 857577.3.605_17.peg.
- ATP + dUDP ⇌ ADP + dUTP in the cytoplasm. Nucleoside-Diphosphate Kinase (ATP:dUDP) (EC 2.7.4.6), encoded by E9O_07333.
- ATP + dGMP ⇌ ADP + dGDP in the cytoplasm. Deoxyguanylate Kinase (dGMP:ATP) (EC 2.7.4.12, 2.7.4.13, 2.7.4.8), encoded by E9O_02586 or E9O_02591.
- AMP + dGTP ⇌ ADP + dGDP in the cytoplasm. adenylate kinase (dGTP), encoded by 857577.3.605_17.peg.
- ATP + dGDP ⇌ ADP + dGTP in the cytoplasm. Nucleoside-Diphosphate Kinase (ATP:dGDP) (EC 2.7.4.6), encoded by E9O_07333.
- H2O + IMP + NAD+ → H+ + NADH + Xanthosine 5-phosphate in the cytoplasm. IMP Dehydrogenase (EC 1.1.1.205), encoded by 857577.3.1908_19.peg.
- ATP + L-glutamine + H2O + Xanthosine 5-phosphate → AMP + L-glutamate + GMP + 2 H+ + Diphosphate in the cytoplasm. GMP Synthase (EC 6.3.5.2), encoded by 857577.3.1605_17.peg.
- ATP + GMP ⇌ ADP + GDP in the cytoplasm. Guanylate Kinase (GMP:ATP) (EC 2.7.4.8), encoded by E9O_02586 or E9O_02591.
- dATP + GMP ⇌ dADP + GDP in the cytoplasm. guanylate kinase (GMPdATP) (EC 2.7.4.8), encoded by E9O_02586 or E9O_02591.
- AMP + dATP ⇌ ADP + dADP in the cytoplasm. adenylate kinase (dATP), encoded by 857577.3.605_17.peg.
- ATP + dADP ⇌ ADP + dATP in the cytoplasm. Nucleoside-Diphosphate Kinase (ATP:dADP) (EC 2.7.4.6), encoded by E9O_07333.
- ATP + dAMP(2-) ⇌ ADP + dADP in the cytoplasm. ATP:AMP Phosphotransferase Ec:2.7.4.11, encoded by E9O_03033.
- ATP + GDP ⇌ ADP + GTP in the cytoplasm. Nucleoside-Diphosphate Kinase (ATP:GDP) (EC 2.7.4.6), encoded by E9O_07333.
- H2O + Guanosine 3,5-bis(diphosphate) → GDP + Diphosphate in the cytoplasm. guanosine-3,5-bis(diphosphate) 3-diphosphatase (EC 3.1.7.2), encoded by E9O_02601 or E9O_00569.
- ADP + Reduced thioredoxin → dADP + H2O + Oxidized thioredoxin in the cytoplasm. Ribonucleoside-Diphosphate Reductase (ADP) (EC 1.17.4.1), encoded by E9O_06858.
- GDP + Reduced thioredoxin → dGDP + H2O + Oxidized thioredoxin in the cytoplasm. Ribonucleoside-Diphosphate Reductase (GDP) (EC 1.17.4.1), encoded by E9O_06858.
- Reduced thioredoxin + UDP → dUDP + H2O + Oxidized thioredoxin in the cytoplasm. Ribonucleoside-Diphosphate Reductase (UDP) (EC 1.17.4.1), encoded by E9O_06858.
- ATP + H+ + sulfate → 5-adenylyl sulfate(2-) + Diphosphate in the cytoplasm. Sulfate Adenylyltransferase (EC 2.7.7.4), encoded by 857577.3.1754_10.peg or 857577.3.1755_9.peg.
- dUMP + 5,10-Methylenetetrahydrofolate → 7,8-Dihydrofolate + dTMP in the cytoplasm. Thymidylate Synthase (EC 2.1.1.45), encoded by 857577.3.1877_20.peg.
- ATP + dTMP → ADP + dTDP in the cytoplasm. DTMP Kinase (EC 2.7.4.12, 2.7.4.13, 2.7.4.9), encoded by E9O_05391.
- AMP + dTTP ⇌ ADP + dTDP in the cytoplasm. adenylate kinase (dTTP), encoded by 857577.3.605_17.peg.
- ATP + dTDP ⇌ ADP + dTTP in the cytoplasm. Nucleoside-Diphosphate Kinase (ATP:dTDP) (EC 2.7.4.6), encoded by E9O_07333.
- ATP + UMP ⇌ ADP + UDP in the cytoplasm. UMP Kinase (EC 2.7.4.14, 2.7.4.22, 2.7.4.4), no gene assigned.
- Cytidine + ITP(3-) → CMP + H+ + IDP(3-) in the cytoplasm. ITPcytidine 5-phosphotransferase (EC 2.7.4.14), encoded by E9O_07048.
- ATP + IDP(3-) ⇌ ADP + ITP(3-) in the cytoplasm. Nucleoside-Diphosphate Kinase (ATP:IDP) (EC 2.7.4.6), encoded by E9O_07333.

Genes: 857577.3.605_17.peg, E9O_03033, 857577.3.1521.peg, E9O_04916, E9O_03944, E9O_07048, E9O_02933, E9O_02586, E9O_02591, E9O_05391, 857577.3.1605_17.peg, 857577.3.1908_19.peg, E9O_07333, 857577.3.1492_16.peg, E9O_02601, E9O_00569, E9O_06858, 857577.3.1754_10.peg, 857577.3.1755_9.peg, 857577.3.1877_20.peg

Subsystem: Nucleotide interconversion